cyanide detoxification I in Isoalcanivorax pacificus
Subsystem of Alcanivorax-pacificus (paromita98/RECONSTRUCTION-OF-GENOME-SCALE-METABOLIC-MODEL), a genome-scale metabolic model of Isoalcanivorax pacificus. It holds 3 reactions.

1. Cysteine hydrogen-sulfide-lyase (adding HCN), EC 4.4.1.9
   HCN + Cysteine <-> H+ + H2S + L-3-Cyanoalanine  (cytosol)

2. L-cysteine hydrogen-sulfide-lyase (adding HCN), EC 4.4.1.9
   L-Cysteine + HCN -> H+ + H2S + L-3-Cyanoalanine  (cytosol)

3. Cysteine hydrogen-sulfide-lyase (adding HCN), EC 4.4.1.9
   HCN + D-Cysteine -> H+ + H2S + L-3-Cyanoalanine  (cytosol)